iCN718 strain model 470.1574: genome-scale metabolic model of Acinetobacter baumannii strain 470.1574
A strain model derived from iCN718 by gene presence; gene names are those of the reference strain.

The model has 988 reactions, 888 metabolites and 664 genes. Metabolites by compartment: cytosol 767, extracellular space 119, periplasm 1, endoplasmic reticulum 1.

Subsystems (reactions, genes):
- Extracellular exchange: 119, 0
- Reactions with no subsystem: 67, 29
- Purine metabolism: 41, 26
- Pyrimidine metabolism: 27, 15
- Phenylalanine, tyrosine and tryptophan biosynthesis: 25, 27
- Glycerophospholipid metabolism: 24, 28
- Glycine, serine and threonine metabolism: 20, 35
- Urea cycle and metabolism of amino groups: 20, 23
- Porphyrin and chlorophyll metabolism: 20, 13
- Pyruvate metabolism: 19, 25
- Arginine and proline metabolism: 18, 13
- Histidine metabolism: 18, 26
- Tyrosine metabolism: 17, 37
- Nicotinate and nicotinamide metabolism: 16, 15
- Ubiquinone biosynthesis: 16, 8
- Butanoate metabolism: 15, 35
- Glycolysis/ Gluconeogenesis: 14, 27
- Valine, leucine and isoleucine biosynthesis: 14, 15
- Purine metabolism (De novo): 14, 15
- Valine, leucine and isoleucine degradation: 14, 23
- Folate biosynthesis: 14, 13
- Nitrogen metabolism: 13, 14
- Lipopolysaccharide biosynthesis: 13, 13
- Cysteine metabolism: 12, 10
- TCA cycle: 11, 17
- Pentose phosphate pathway: 11, 11
- Methionine metabolism: 11, 11
- Lysine biosynthesis: 11, 13
- Tryptophan metabolism: 11, 16
- Peptidoglycan biosynthesis: 11, 9
- Vitamin B6 metabolism: 11, 7
- Pantothenate and CoA biosynthesis: 11, 10
- Propanoate metabolism: 10, 22
- Biosynthesis of steroids: 10, 7
- Phenylalanine metabolism: 10, 25
- Riboflavin metabolism: 10, 8
- Aminosugars metabolism: 9, 7
- Thiamine metabolism: 9, 8
- One carbon pool by folate: 9, 7
- Fatty acid metabolism: 8, 11
- Pyrimidine metabolism (De novo): 8, 7
- Alanine and aspartate metabolism: 8, 10
- Intracellular demand: 8, 0
- Glyoxylate and dicarboxylate metabolism: 7, 9
- Oxidative phosphorylation: 7, 30
- Glycerolipid metabolism: 7, 8
- Glutamate metabolism: 7, 13
- Selenoamino acid metabolism: 7, 8
- Fructose and mannose metabolism: 6, 15
- Sulfur metabolism: 6, 6
- Biotin metabolism: 6, 5
- Nucleotide sugars metabolism: 5, 1
- beta-Alanine metabolism: 5, 5
- Glutathione metabolism: 5, 8
- Fatty acid biosynthesis: 4, 16
- Lysine degradation: 4, 3
- Starch and sucrose metabolism: 3, 2
- Aminophosphonate metabolism: 3, 5
- FUM transport: 3, 3
- ALA transport: 3, 1
- ARG transport: 3, 1
- ASN transport: 3, 0
- GLN transport: 3, 0
- GLU transport: 3, 6
- GLY transport: 3, 0
- PRO transport: 3, 4
- D-Glutamine and D-glutamate metabolism: 2, 4
- D-Alanine metabolism: 2, 3
- Biomass and maintenance functions: 2, 0
- MAL transport: 2, 2
- SUCC transport: 2, 1
- ASP transport: 2, 5
- CYS transport: 2, 0
- HIS transport: 2, 4
- ILE transport: 2, 1
- LEU transport: 2, 1
- LYS transport: 2, 5
- MET transport: 2, 6
- PHE transport: 2, 4
- SER transport: 2, 0
- THR transport: 2, 0
- TYR transport: 2, 3
- VAL transport: 2, 1
- Cyanoamino acid metabolism: 2, 1
- Transport, Extracellular: 2, 2
- Galactose metabolism: 1, 1
- Ascorbate and aldarate metabolism: 1, 2
- Inositol metabolism: 1, 2
- Taurine and hypotaurine metabolism: 1, 1
- Coenzymes and prosthetic groups: 1, 2
- IMAL transport: 1, 0
- FRU transport: 1, 0
- GLC transport: 1, 0
- GLUC transport: 1, 0
- MLT transport: 1, 0
- MNT transport: 1, 0
- NAGA transport: 1, 0
- SUC transport: 1, 0
- TRE transport: 1, 0
- 2PG transport: 1, 0
- 3PG transport: 1, 0
- AKG transport: 1, 1
- CIT transport: 1, 0
- FORMATE transport: 1, 0
- ICIT transport: 1, 0
- GLYCOLATE transport: 1, 0
- NO3 transport: 1, 4
- PI transport: 1, 1
- SLF transport: 1, 4
- DALA transport: 1, 0
- DGLU transport: 1, 0
- TRP transport: 1, 3
- DSER transport: 1, 0
- ORN transport: 1, 1
- PTRC transport: 1, 0
- SPRMD transport: 1, 0
- UREA transport: 1, 0
- CHOLINE transport: 1, 4
- ADN transport: 1, 0
- CYTD transport: 1, 0
- DA transport: 1, 0
- DC transport: 1, 0
- DG transport: 1, 0
- DT transport: 1, 0
- DU transport: 1, 0
- GSN transport: 1, 0
- URI transport: 1, 0
- XAN transport: 1, 1
- URA transport: 1, 1
- TR transport: 1, 7
- ETHA transport: 1, 0
- BETAINE transport: 1, 1
- BZ transport: 1, 0
- Glycolysis/Gluconeogensis/Butanoate metabolism: 1, 0
- Fatty acid biosynthesis             (nonanoic acid; c9:0): 1, 8
- Fatty acid biosynthesis             (decanoic acid; c10:0): 1, 8
- Fatty acid biosynthesis         (undecanoic acid; c11:0): 1, 8
- Fatty acid biosynthesis         (dodecanoic acid; c12:0): 1, 8
- Fatty acid biosynthesis           (tridecanoic acid; c13:0): 1, 8
- Fatty acid biosynthesis       (tetradecanoic acid; c14:0): 1, 8
- Fatty acid biosynthesis     (pentadecanoic acid; c15:0): 1, 8
- Fatty acid biosynthesis     (pentadecenoic acid; c15:1): 1, 8
- Fatty acid biosynthesis      (hexadecanoic acid; c16:0): 1, 8
- Fatty acid biosynthesis      (hexadecenoic acid; c16:1): 1, 8
- Fatty acid biosynthesis     (heptadecanoic acid; c17:0): 1, 8
- Fatty acid biosynthesis     (heptadecenoic acid; c17:1): 1, 8
- Fatty acid biosynthesis      (octadecanoic acid; c18:0): 1, 8
- Fatty acid biosynthesis      (octadecenoic acid; c18:1): 1, 8
- Fatty acid biosynthesis     (nonadecanoic acid; c19:0): 1, 8
- Fatty acid biosynthesis     (nonadecenoic acid; c19:1): 1, 8
- Fatty acid biosynthesis          (eicosanoic acid; c20:0): 1, 8
- Intracellular source/sink: 1, 0

Biomass reaction BIOMASS__3: 46 ATP C10H12N5O13P3 + 0.03 Cav c + 0.02 Lipids c + 0.005 Lps c + 0.027 Peptido + 0.04 Phospholipid c + 0.6 protein + 0.19 RNA c => 46 ADP C10H12N5O10P2 + Biomass: total + 46 Phosphate